A KEGG organism pathway
Organism: Buchnera aphidicola Ua (Uroleucon ambrosiae) (Prokaryotes > Bacteria > Enterobacteria > Buchnera) (part 1 of 3)
The steps and any description are KEGG's general ones. This genome's genes are matched to them by orthology.

[Reaction sequence 1]
1. Acetyl-[acyl-carrier protein] + Malonyl-[acyl-carrier protein] <=> Acetoacetyl-[acp]. Acetyl-[acyl-carrier protein] + Malonyl-[acyl-carrier protein] <=> Acetoacetyl-[acp] + CO2 + Acyl-carrier protein (R04355, EC 2.3.1.41). Catalysed by 3-oxoacyl-[acyl-carrier-protein] synthase I: fabB (BUAMB_087).
2. Acetoacetyl-[acp] <=> (3R)-3-Hydroxybutanoyl-[acyl-carrier protein]. (3R)-3-Hydroxybutanoyl-[acyl-carrier protein] + NADP+ <=> Acetoacetyl-[acp] + NADPH + H+ (R04533, EC 1.1.1.100). Catalysed by 3-oxoacyl-[acyl-carrier protein] reductase: fabG (BUAMB_330).
3. (3R)-3-Hydroxybutanoyl-[acyl-carrier protein] <=> But-2-enoyl-[acyl-carrier protein]. (3R)-3-Hydroxybutanoyl-[acyl-carrier protein] <=> But-2-enoyl-[acyl-carrier protein] + H2O (R04428, EC 4.2.1.59). Catalysed by 3-hydroxyacyl-[acyl-carrier-protein] dehydratase: fabZ (BUAMB_220).
4. But-2-enoyl-[acyl-carrier protein] <=> Butyryl-[acp]. Butyryl-[acp] + NAD+ <=> But-2-enoyl-[acyl-carrier protein] + NADH + H+ (R04429, EC 1.3.1.9). Catalysed by enoyl-[acyl-carrier protein] reductase I: fabI (BUAMB_247). Alternatively: Butyryl-[acp] + NADP+ <=> But-2-enoyl-[acyl-carrier protein] + NADPH + H+ (R04430, EC 1.3.1.10). Catalysed by enoyl-[acyl-carrier protein] reductase I: fabI.
5. Butyryl-[acp] + Malonyl-[acyl-carrier protein] <=> 3-Oxohexanoyl-[acp]. Butyryl-[acp] + Malonyl-[acyl-carrier protein] <=> 3-Oxohexanoyl-[acp] + CO2 + Acyl-carrier protein (R04952, EC 2.3.1.41). Catalysed by 3-oxoacyl-[acyl-carrier-protein] synthase I: fabB.
6. 3-Oxohexanoyl-[acp] <=> (3R)-3-Hydroxyhexanoyl-[acyl-carrier protein]. (3R)-3-Hydroxyhexanoyl-[acyl-carrier protein] + NADP+ <=> 3-Oxohexanoyl-[acp] + NADPH + H+ (R04953, EC 1.1.1.100). Catalysed by 3-oxoacyl-[acyl-carrier protein] reductase: fabG.
7. (3R)-3-Hydroxyhexanoyl-[acyl-carrier protein] <=> trans-Hex-2-enoyl-[acp]. (3R)-3-Hydroxyhexanoyl-[acyl-carrier protein] <=> trans-Hex-2-enoyl-[acp] + H2O (R04954, EC 4.2.1.59). Catalysed by 3-hydroxyacyl-[acyl-carrier-protein] dehydratase: fabZ.
8. trans-Hex-2-enoyl-[acp] <=> Hexanoyl-[acp]. Hexanoyl-[acp] + NAD+ <=> trans-Hex-2-enoyl-[acp] + NADH + H+ (R04955, EC 1.3.1.9). Catalysed by enoyl-[acyl-carrier protein] reductase I: fabI. Alternatively: Hexanoyl-[acp] + NADP+ <=> trans-Hex-2-enoyl-[acp] + NADPH + H+ (R04956, EC 1.3.1.10). Catalysed by enoyl-[acyl-carrier protein] reductase I: fabI.
9. Hexanoyl-[acp] + Malonyl-[acyl-carrier protein] <=> 3-Oxooctanoyl-[acp]. Hexanoyl-[acp] + Malonyl-[acyl-carrier protein] <=> 3-Oxooctanoyl-[acp] + CO2 + Acyl-carrier protein (R04957, EC 2.3.1.41). Catalysed by 3-oxoacyl-[acyl-carrier-protein] synthase I: fabB.
10. 3-Oxooctanoyl-[acp] <=> (3R)-3-Hydroxyoctanoyl-[acyl-carrier protein]. (3R)-3-Hydroxyoctanoyl-[acyl-carrier protein] + NADP+ <=> 3-Oxooctanoyl-[acp] + NADPH + H+ (R04536, EC 1.1.1.100). Catalysed by 3-oxoacyl-[acyl-carrier protein] reductase: fabG.
11. (3R)-3-Hydroxyoctanoyl-[acyl-carrier protein] <=> trans-Oct-2-enoyl-[acp]. (3R)-3-Hydroxyoctanoyl-[acyl-carrier protein] <=> trans-Oct-2-enoyl-[acp] + H2O (R04537, EC 4.2.1.59). Catalysed by 3-hydroxyacyl-[acyl-carrier-protein] dehydratase: fabZ.
12. trans-Oct-2-enoyl-[acp] <=> Octanoyl-[acp]. Octanoyl-[acp] + NAD+ <=> trans-Oct-2-enoyl-[acp] + NADH + H+ (R04958, EC 1.3.1.9). Catalysed by enoyl-[acyl-carrier protein] reductase I: fabI. Alternatively: Octanoyl-[acp] + NADP+ <=> trans-Oct-2-enoyl-[acp] + NADPH + H+ (R04959, EC 1.3.1.10). Catalysed by enoyl-[acyl-carrier protein] reductase I: fabI.
13. Octanoyl-[acp] + Malonyl-[acyl-carrier protein] <=> 3-Oxodecanoyl-[acp]. Octanoyl-[acp] + Malonyl-[acyl-carrier protein] <=> 3-Oxodecanoyl-[acp] + CO2 + Acyl-carrier protein (R04960, EC 2.3.1.41). Catalysed by 3-oxoacyl-[acyl-carrier-protein] synthase I: fabB.
14. 3-Oxodecanoyl-[acp] <=> (3R)-3-Hydroxydecanoyl-[acyl-carrier protein]. (3R)-3-Hydroxydecanoyl-[acyl-carrier protein] + NADP+ <=> 3-Oxodecanoyl-[acp] + NADPH (R04534, EC 1.1.1.100). Catalysed by 3-oxoacyl-[acyl-carrier protein] reductase: fabG.
15. (3R)-3-Hydroxydecanoyl-[acyl-carrier protein] <=> trans-Dec-2-enoyl-[acp]. (3R)-3-Hydroxydecanoyl-[acyl-carrier protein] <=> trans-Dec-2-enoyl-[acp] + H2O (R04535, EC 4.2.1.59). Catalysed by 3-hydroxyacyl-[acyl-carrier-protein] dehydratase: fabZ.
16. trans-Dec-2-enoyl-[acp] <=> Decanoyl-[acp]. Decanoyl-[acp] + NAD+ <=> trans-Dec-2-enoyl-[acp] + NADH + H+ (R04961, EC 1.3.1.9). Catalysed by enoyl-[acyl-carrier protein] reductase I: fabI. Alternatively: Decanoyl-[acp] + NADP+ <=> trans-Dec-2-enoyl-[acp] + NADPH + H+ (R04962, EC 1.3.1.10). Catalysed by enoyl-[acyl-carrier protein] reductase I: fabI.
17. Decanoyl-[acp] + Malonyl-[acyl-carrier protein] <=> 3-Oxododecanoyl-[acp]. Decanoyl-[acp] + Malonyl-[acyl-carrier protein] <=> 3-Oxododecanoyl-[acp] + CO2 + Acyl-carrier protein (R04963, EC 2.3.1.41). Catalysed by 3-oxoacyl-[acyl-carrier-protein] synthase I: fabB.
18. 3-Oxododecanoyl-[acp] <=> (3R)-3-Hydroxydodecanoyl-[acyl-carrier protein]. (3R)-3-Hydroxydodecanoyl-[acyl-carrier protein] + NADP+ <=> 3-Oxododecanoyl-[acp] + NADPH + H+ (R04964, EC 1.1.1.100). Catalysed by 3-oxoacyl-[acyl-carrier protein] reductase: fabG.
19. (3R)-3-Hydroxydodecanoyl-[acyl-carrier protein] <=> trans-Dodec-2-enoyl-[acp]. (3R)-3-Hydroxydodecanoyl-[acyl-carrier protein] <=> trans-Dodec-2-enoyl-[acp] + H2O (R04965, EC 4.2.1.59). Catalysed by 3-hydroxyacyl-[acyl-carrier-protein] dehydratase: fabZ.
20. trans-Dodec-2-enoyl-[acp] <=> Dodecanoyl-[acyl-carrier protein]. Dodecanoyl-[acyl-carrier protein] + NAD+ <=> trans-Dodec-2-enoyl-[acp] + NADH + H+ (R04724, EC 1.3.1.9). Catalysed by enoyl-[acyl-carrier protein] reductase I: fabI. Alternatively: Dodecanoyl-[acyl-carrier protein] + NADP+ <=> trans-Dodec-2-enoyl-[acp] + NADPH + H+ (R04725, EC 1.3.1.10). Catalysed by enoyl-[acyl-carrier protein] reductase I: fabI.
21. Dodecanoyl-[acyl-carrier protein] + Malonyl-[acyl-carrier protein] <=> 3-Oxotetradecanoyl-[acp]. Dodecanoyl-[acyl-carrier protein] + Malonyl-[acyl-carrier protein] <=> 3-Oxotetradecanoyl-[acp] + CO2 + Acyl-carrier protein (R04726, EC 2.3.1.41). Catalysed by 3-oxoacyl-[acyl-carrier-protein] synthase I: fabB.
22. 3-Oxotetradecanoyl-[acp] <=> (3R)-3-Hydroxytetradecanoyl-[acyl-carrier protein]. (3R)-3-Hydroxytetradecanoyl-[acyl-carrier protein] + NADP+ <=> 3-Oxotetradecanoyl-[acp] + NADPH + H+ (R04566, EC 1.1.1.100). Catalysed by 3-oxoacyl-[acyl-carrier protein] reductase: fabG.
23. (3R)-3-Hydroxytetradecanoyl-[acyl-carrier protein] <=> trans-Tetradec-2-enoyl-[acp]. (3R)-3-Hydroxytetradecanoyl-[acyl-carrier protein] <=> trans-Tetradec-2-enoyl-[acp] + H2O (R04568, EC 4.2.1.59). Catalysed by 3-hydroxyacyl-[acyl-carrier-protein] dehydratase: fabZ.
24. trans-Tetradec-2-enoyl-[acp] <=> Tetradecanoyl-[acp]. Tetradecanoyl-[acp] + NAD+ <=> trans-Tetradec-2-enoyl-[acp] + NADH + H+ (R04966, EC 1.3.1.9). Catalysed by enoyl-[acyl-carrier protein] reductase I: fabI. Alternatively: Tetradecanoyl-[acp] + NADP+ <=> trans-Tetradec-2-enoyl-[acp] + NADPH + H+ (R04967, EC 1.3.1.10). Catalysed by enoyl-[acyl-carrier protein] reductase I: fabI.
25. Tetradecanoyl-[acp] + Malonyl-[acyl-carrier protein] <=> 3-Oxohexadecanoyl-[acp]. Tetradecanoyl-[acp] + Malonyl-[acyl-carrier protein] <=> 3-Oxohexadecanoyl-[acp] + CO2 + Acyl-carrier protein (R04968, EC 2.3.1.41). Catalysed by 3-oxoacyl-[acyl-carrier-protein] synthase I: fabB.
26. 3-Oxohexadecanoyl-[acp] <=> (3R)-3-Hydroxypalmitoyl-[acyl-carrier protein]. (3R)-3-Hydroxypalmitoyl-[acyl-carrier protein] + NADP+ <=> 3-Oxohexadecanoyl-[acp] + NADPH + H+ (R04543, EC 1.1.1.100). Catalysed by 3-oxoacyl-[acyl-carrier protein] reductase: fabG.
27. (3R)-3-Hydroxypalmitoyl-[acyl-carrier protein] <=> trans-Hexadec-2-enoyl-[acp]. (3R)-3-Hydroxypalmitoyl-[acyl-carrier protein] <=> trans-Hexadec-2-enoyl-[acp] + H2O (R04544, EC 4.2.1.59). Catalysed by 3-hydroxyacyl-[acyl-carrier-protein] dehydratase: fabZ.
28. trans-Hexadec-2-enoyl-[acp] <=> Hexadecanoyl-[acp]. Hexadecanoyl-[acp] + NAD+ <=> trans-Hexadec-2-enoyl-[acp] + NADH + H+ (R04969, EC 1.3.1.9). Catalysed by enoyl-[acyl-carrier protein] reductase I: fabI. Alternatively: Hexadecanoyl-[acp] + NADP+ <=> trans-Hexadec-2-enoyl-[acp] + NADPH + H+ (R04970, EC 1.3.1.10). Catalysed by enoyl-[acyl-carrier protein] reductase I: fabI.

[Reaction sequence 2]
1. beta-D-Glucose 6-phosphate <=> D-Glucono-1,5-lactone 6-phosphate. beta-D-Glucose 6-phosphate + NADP+ <=> D-Glucono-1,5-lactone 6-phosphate + NADPH + H+ (R02736, EC 1.1.1.363, 1.1.1.49). Catalysed by glucose-6-phosphate 1-dehydrogenase: zwf (BUAMB_300). Alternatively: beta-D-Glucose 6-phosphate + NAD+ <=> D-Glucono-1,5-lactone 6-phosphate + NADH + H+ (R10907, EC 1.1.1.363). Catalysed by glucose-6-phosphate 1-dehydrogenase: zwf.
2. D-Glucono-1,5-lactone 6-phosphate <=> 6-Phospho-D-gluconate. D-Glucono-1,5-lactone 6-phosphate + H2O <=> 6-Phospho-D-gluconate (R02035, EC 3.1.1.31). Catalysed by 6-phosphogluconolactonase: pgl (BUAMB_274).
3. 6-Phospho-D-gluconate <=> D-Ribulose 5-phosphate. 6-Phospho-D-gluconate + NADP+ <=> D-Ribulose 5-phosphate + CO2 + NADPH + H+ (R01528, EC 1.1.1.44). Catalysed by 6-phosphogluconate dehydrogenase: gnd (BUAMB_102). Alternatively: 6-Phospho-D-gluconate + NAD+ <=> D-Ribulose 5-phosphate + CO2 + NADH + H+ (R10221, EC 1.1.1.343). Catalysed by 6-phosphogluconate dehydrogenase: gnd.
4. D-Ribulose 5-phosphate <=> D-Xylulose 5-phosphate (R01529, EC 5.1.3.1). Catalysed by ribulose-phosphate 3-epimerase: rpe (BUAMB_511).
5. From the product of step 3: D-Ribulose 5-phosphate <=> D-Ribose 5-phosphate. D-Ribose 5-phosphate <=> D-Ribulose 5-phosphate (R01056, EC 5.3.1.6). Catalysed by ribose 5-phosphate isomerase A: rpiA (BUAMB_387).
6. D-Ribose 5-phosphate + D-Xylulose 5-phosphate <=> Sedoheptulose 7-phosphate + D-Glyceraldehyde 3-phosphate. Sedoheptulose 7-phosphate + D-Glyceraldehyde 3-phosphate <=> D-Ribose 5-phosphate + D-Xylulose 5-phosphate (R01641, EC 2.2.1.1). Catalysed by transketolase: tktB (BUAMB_089).
7. Sedoheptulose 7-phosphate + D-Glyceraldehyde 3-phosphate <=> D-Erythrose 4-phosphate + D-Fructose 6-phosphate (R08575, EC 2.2.1.2). Catalysed by transaldolase: talA (BUAMB_088).
8. D-Erythrose 4-phosphate + D-Xylulose 5-phosphate <=> D-Fructose 6-phosphate + D-Glyceraldehyde 3-phosphate. D-Fructose 6-phosphate + D-Glyceraldehyde 3-phosphate <=> D-Erythrose 4-phosphate + D-Xylulose 5-phosphate (R01067, EC 2.2.1.1). Catalysed by transketolase: tktB.
9. D-Fructose 6-phosphate <=> alpha-D-Glucose 6-phosphate. alpha-D-Glucose 6-phosphate <=> D-Fructose 6-phosphate (R13199, EC 5.3.1.9). Catalysed by glucose-6-phosphate isomerase: pgi (BUAMB_546).
10. alpha-D-Glucose 6-phosphate <=> beta-D-Glucose 6-phosphate (R02739, EC 5.3.1.9). Catalysed by glucose-6-phosphate isomerase: pgi.

[Reaction sequence 3]
1. 5-Phospho-alpha-D-ribose 1-diphosphate <=> 1-(5-Phospho-D-ribosyl)-ATP. 1-(5-Phospho-D-ribosyl)-ATP + Diphosphate <=> ATP + 5-Phospho-alpha-D-ribose 1-diphosphate (R01071, EC 2.4.2.17). Catalysed by ATP phosphoribosyltransferase: hisG (BUAMB_094).
2. 1-(5-Phospho-D-ribosyl)-ATP <=> Phosphoribosyl-AMP. 1-(5-Phospho-D-ribosyl)-ATP + H2O <=> Phosphoribosyl-AMP + Diphosphate (R04035, EC 3.6.1.31). Catalysed by phosphoribosyl-AMP cyclohydrolase / phosphoribosyl-ATP pyrophosphohydrolase: hisI (BUAMB_101).
3. Phosphoribosyl-AMP <=> 5-(5-Phospho-D-ribosylaminoformimino)-1-(5-phosphoribosyl)-imidazole-4-carboxamide. Phosphoribosyl-AMP + H2O <=> 5-(5-Phospho-D-ribosylaminoformimino)-1-(5-phosphoribosyl)-imidazole-4-carboxamide (R04037, EC 3.5.4.19). Catalysed by phosphoribosyl-AMP cyclohydrolase / phosphoribosyl-ATP pyrophosphohydrolase: hisI.
4. 5-(5-Phospho-D-ribosylaminoformimino)-1-(5-phosphoribosyl)-imidazole-4-carboxamide <=> N-(5'-Phospho-D-1'-ribulosylformimino)-5-amino-1-(5''-phospho-D-ribosyl)-4-imidazolecarboxamide (R04640, EC 5.3.1.16). Catalysed by phosphoribosylformimino-5-aminoimidazole carboxamide ribotide isomerase: hisA (BUAMB_099).
5. N-(5'-Phospho-D-1'-ribulosylformimino)-5-amino-1-(5''-phospho-D-ribosyl)-4-imidazolecarboxamide <=> D-erythro-1-(Imidazol-4-yl)glycerol 3-phosphate. N-(5'-Phospho-D-1'-ribulosylformimino)-5-amino-1-(5''-phospho-D-ribosyl)-4-imidazolecarboxamide + L-Glutamine <=> D-erythro-1-(Imidazol-4-yl)glycerol 3-phosphate + 1-(5'-Phosphoribosyl)-5-amino-4-imidazolecarboxamide + L-Glutamate (R04558, EC 4.3.2.10). Catalysed by imidazole glycerol-phosphate synthase subunit HisF: hisF (BUAMB_100); imidazole glycerol-phosphate synthase subunit HisH: hisH (BUAMB_098).
6. D-erythro-1-(Imidazol-4-yl)glycerol 3-phosphate <=> 3-(Imidazol-4-yl)-2-oxopropyl phosphate. D-erythro-1-(Imidazol-4-yl)glycerol 3-phosphate <=> 3-(Imidazol-4-yl)-2-oxopropyl phosphate + H2O (R03457, EC 4.2.1.19). Catalysed by imidazoleglycerol-phosphate dehydratase / histidinol-phosphatase: hisB (BUAMB_097).
7. 3-(Imidazol-4-yl)-2-oxopropyl phosphate <=> L-Histidinol phosphate. L-Histidinol phosphate + 2-Oxoglutarate <=> 3-(Imidazol-4-yl)-2-oxopropyl phosphate + L-Glutamate (R03243, EC 2.6.1.9). Catalysed by histidinol-phosphate aminotransferase: hisC (BUAMB_096).
8. L-Histidinol phosphate <=> L-Histidinol. L-Histidinol phosphate + H2O <=> L-Histidinol + Orthophosphate (R03013, EC 3.1.3.15). Catalysed by imidazoleglycerol-phosphate dehydratase / histidinol-phosphatase: hisB.
9. L-Histidinol <=> L-Histidinal. L-Histidinol + NAD+ <=> L-Histidinal + NADH + H+ (R03012, EC 1.1.1.23). Catalysed by histidinol dehydrogenase: hisD (BUAMB_095).
10. L-Histidinal <=> L-Histidine. L-Histidinal + H2O + NAD+ <=> L-Histidine + NADH + H+ (R01163, EC 1.1.1.23). Catalysed by histidinol dehydrogenase: hisD.

[Reaction sequence 4]
1. Phosphoenolpyruvate + D-Erythrose 4-phosphate <=> 2-Dehydro-3-deoxy-D-arabino-heptonate 7-phosphate. Phosphoenolpyruvate + D-Erythrose 4-phosphate + H2O <=> 2-Dehydro-3-deoxy-D-arabino-heptonate 7-phosphate + Orthophosphate (R01826, EC 2.5.1.54). Catalysed by 3-deoxy-7-phosphoheptulonate synthase: aroH (BUAMB_113).
2. 2-Dehydro-3-deoxy-D-arabino-heptonate 7-phosphate <=> 3-Dehydroquinate. 2-Dehydro-3-deoxy-D-arabino-heptonate 7-phosphate <=> 3-Dehydroquinate + Orthophosphate (R03083, EC 4.2.3.4). Catalysed by 3-dehydroquinate synthase: aroB (BUAMB_512).
3. 3-Dehydroquinate <=> 3-Dehydroshikimate. 3-Dehydroquinate <=> 3-Dehydroshikimate + H2O (R03084, EC 4.2.1.10). Catalysed by 3-dehydroquinate dehydratase II: aroD (BUAMB_375).
4. 3-Dehydroshikimate <=> Shikimate. Shikimate + NADP+ <=> 3-Dehydroshikimate + NADPH + H+ (R02413, EC 1.1.1.25). Catalysed by shikimate dehydrogenase: aroE (BUAMB_468).
5. Shikimate <=> Shikimate 3-phosphate. ATP + Shikimate <=> ADP + Shikimate 3-phosphate (R02412, EC 2.7.1.71). Catalysed by shikimate kinase: aroK (BUAMB_513).
6. Shikimate 3-phosphate <=> 5-O-(1-Carboxyvinyl)-3-phosphoshikimate. Phosphoenolpyruvate + Shikimate 3-phosphate <=> Orthophosphate + 5-O-(1-Carboxyvinyl)-3-phosphoshikimate (R03460, EC 2.5.1.19). Catalysed by 3-phosphoshikimate 1-carboxyvinyltransferase: aroA (BUAMB_291).
7. 5-O-(1-Carboxyvinyl)-3-phosphoshikimate <=> Chorismate. 5-O-(1-Carboxyvinyl)-3-phosphoshikimate <=> Chorismate + Orthophosphate (R01714, EC 4.2.3.5). Catalysed by chorismate synthase: aroC (BUAMB_092).

[Reaction sequence 5]
1. D-Fructose 6-phosphate <=> D-Glucosamine 6-phosphate. L-Glutamine + D-Fructose 6-phosphate <=> L-Glutamate + D-Glucosamine 6-phosphate (R00768, EC 2.6.1.16). Catalysed by glutamine---fructose-6-phosphate transaminase (isomerizing): glmS (BUAMB_026).
2. D-Glucosamine 6-phosphate <=> alpha-D-Glucosamine 1-phosphate. alpha-D-Glucosamine 1-phosphate <=> D-Glucosamine 6-phosphate (R02060, EC 5.4.2.10). Catalysed by phosphoglucosamine mutase: glmM (BUAMB_357).
3. alpha-D-Glucosamine 1-phosphate <=> N-Acetyl-alpha-D-glucosamine 1-phosphate. Acetyl-CoA + alpha-D-Glucosamine 1-phosphate <=> CoA + N-Acetyl-alpha-D-glucosamine 1-phosphate (R05332, EC 2.3.1.157). Catalysed by bifunctional UDP-N-acetylglucosamine pyrophosphorylase / glucosamine-1-phosphate N-acetyltransferase: glmU (BUAMB_027).
4. N-Acetyl-alpha-D-glucosamine 1-phosphate <=> UDP-N-acetyl-alpha-D-glucosamine. UTP + N-Acetyl-alpha-D-glucosamine 1-phosphate <=> Diphosphate + UDP-N-acetyl-alpha-D-glucosamine (R00416, EC 2.7.7.23). Catalysed by bifunctional UDP-N-acetylglucosamine pyrophosphorylase / glucosamine-1-phosphate N-acetyltransferase: glmU.
5. UDP-N-acetyl-alpha-D-glucosamine <=> UDP-N-acetyl-3-(1-carboxyvinyl)-D-glucosamine. Phosphoenolpyruvate + UDP-N-acetyl-alpha-D-glucosamine <=> UDP-N-acetyl-3-(1-carboxyvinyl)-D-glucosamine + Orthophosphate (R00660, EC 2.5.1.7). Catalysed by UDP-N-acetylglucosamine 1-carboxyvinyltransferase: murA (BUAMB_362).
6. UDP-N-acetyl-3-(1-carboxyvinyl)-D-glucosamine <=> UDP-N-acetylmuramate. UDP-N-acetylmuramate + NAD+ <=> UDP-N-acetyl-3-(1-carboxyvinyl)-D-glucosamine + NADH + H+ (R03191, EC 1.3.1.98). Catalysed by UDP-N-acetylmuramate dehydrogenase: murB (BUAMB_044). Alternatively: UDP-N-acetylmuramate + NADP+ <=> UDP-N-acetyl-3-(1-carboxyvinyl)-D-glucosamine + NADPH + H+ (R03192, EC 1.3.1.98). Catalysed by UDP-N-acetylmuramate dehydrogenase: murB.

[Reaction sequence 6]
1. Chorismate <=> Anthranilate. Chorismate + Ammonia <=> Anthranilate + Pyruvate + H2O (R00985, EC 4.1.3.27). Catalysed by anthranilate synthase component I: trpE (BUAMB_pTrp001); anthranilate synthase component II: trpG (BUAMB_pTrp002). Alternatively: Chorismate + L-Glutamine <=> Anthranilate + Pyruvate + L-Glutamate (R00986, EC 4.1.3.27). Catalysed by anthranilate synthase component I: trpE; anthranilate synthase component II: trpG.
2. Anthranilate <=> N-(5-Phospho-D-ribosyl)anthranilate. N-(5-Phospho-D-ribosyl)anthranilate + Diphosphate <=> Anthranilate + 5-Phospho-alpha-D-ribose 1-diphosphate (R01073, EC 2.4.2.18). Catalysed by anthranilate phosphoribosyltransferase: trpD (BUAMB_261).
3. N-(5-Phospho-D-ribosyl)anthranilate <=> 1-(2-Carboxyphenylamino)-1-deoxy-D-ribulose 5-phosphate (R03509, EC 5.3.1.24). Catalysed by indole-3-glycerol phosphate synthase / phosphoribosylanthranilate isomerase: trpC (BUAMB_260).
4. 1-(2-Carboxyphenylamino)-1-deoxy-D-ribulose 5-phosphate <=> Indoleglycerol phosphate. 1-(2-Carboxyphenylamino)-1-deoxy-D-ribulose 5-phosphate <=> Indoleglycerol phosphate + CO2 + H2O (R03508, EC 4.1.1.48). Catalysed by indole-3-glycerol phosphate synthase / phosphoribosylanthranilate isomerase: trpC.
5. Indoleglycerol phosphate <=> L-Tryptophan. L-Serine + Indoleglycerol phosphate <=> L-Tryptophan + D-Glyceraldehyde 3-phosphate + H2O (R02722, EC 4.2.1.20). Catalysed by tryptophan synthase alpha chain: trpA (BUAMB_258); tryptophan synthase beta chain: trpB (BUAMB_259).

[Reaction sequence 7]
1. Glycerone phosphate <=> D-Glyceraldehyde 3-phosphate. D-Glyceraldehyde 3-phosphate <=> Glycerone phosphate (R01015, EC 5.3.1.1). Catalysed by triosephosphate isomerase (TIM): tpiA (BUAMB_288).
2. D-Glyceraldehyde 3-phosphate <=> 3-Phospho-D-glyceroyl phosphate. D-Glyceraldehyde 3-phosphate + Orthophosphate + NAD+ <=> 3-Phospho-D-glyceroyl phosphate + NADH + H+ (R01061, EC 1.2.1.12). Catalysed by glyceraldehyde 3-phosphate dehydrogenase (phosphorylating): gapA (BUAMB_279).
3. 3-Phospho-D-glyceroyl phosphate <=> 3-Phospho-D-glycerate. ATP + 3-Phospho-D-glycerate <=> ADP + 3-Phospho-D-glyceroyl phosphate (R01512, EC 2.7.2.3). Catalysed by phosphoglycerate kinase: pgk (BUAMB_425).
4. 3-Phospho-D-glycerate <=> 2-Phospho-D-glycerate. 2-Phospho-D-glycerate <=> 3-Phospho-D-glycerate (R01518, EC 5.4.2.11). Catalysed by 2,3-bisphosphoglycerate-dependent phosphoglycerate mutase: gpmA (BUAMB_285).
5. 2-Phospho-D-glycerate <=> Phosphoenolpyruvate. 2-Phospho-D-glycerate <=> Phosphoenolpyruvate + H2O (R00658, EC 4.2.1.11). Catalysed by enolase 1/2/3: eno (BUAMB_393).
6. Phosphoenolpyruvate <=> Pyruvate. ATP + Pyruvate <=> ADP + Phosphoenolpyruvate (R00200, EC 2.7.1.40). Catalysed by pyruvate kinase: pykA (BUAMB_299).

[Reaction sequence 8]
1. L-Aspartate <=> 4-Phospho-L-aspartate. ATP + L-Aspartate <=> ADP + 4-Phospho-L-aspartate (R00480, EC 2.7.2.4). Catalysed by bifunctional aspartokinase / homoserine dehydrogenase 1: thrA (BUAMB_182).
2. 4-Phospho-L-aspartate <=> L-Aspartate 4-semialdehyde. L-Aspartate 4-semialdehyde + Orthophosphate + NADP+ <=> 4-Phospho-L-aspartate + NADPH + H+ (R02291, EC 1.2.1.11). Catalysed by aspartate-semialdehyde dehydrogenase: asd (BUAMB_423).
3. L-Aspartate 4-semialdehyde <=> L-Homoserine. L-Homoserine + NAD+ <=> L-Aspartate 4-semialdehyde + NADH + H+ (R01773, EC 1.1.1.3). Catalysed by bifunctional aspartokinase / homoserine dehydrogenase 1: thrA. Alternatively: L-Homoserine + NADP+ <=> L-Aspartate 4-semialdehyde + NADPH + H+ (R01775, EC 1.1.1.3). Catalysed by bifunctional aspartokinase / homoserine dehydrogenase 1: thrA.
4. L-Homoserine <=> O-Phospho-L-homoserine. ATP + L-Homoserine <=> ADP + O-Phospho-L-homoserine (R01771, EC 2.7.1.39). Catalysed by homoserine kinase: thrB (BUAMB_181).
5. O-Phospho-L-homoserine <=> L-Threonine. O-Phospho-L-homoserine + H2O <=> L-Threonine + Orthophosphate (R01466, EC 4.2.3.1). Catalysed by threonine synthase: thrC (BUAMB_180).

[Reaction sequence 9]
1. Sulfate <=> Adenylyl sulfate. ATP + Sulfate <=> Diphosphate + Adenylyl sulfate (R00529, EC 2.7.7.4). Catalysed by sulfate adenylyltransferase subunit 1: cysN (BUAMB_399); sulfate adenylyltransferase subunit 2: cysD (BUAMB_400).
2. Adenylyl sulfate <=> 3'-Phosphoadenylyl sulfate. ATP + Adenylyl sulfate <=> ADP + 3'-Phosphoadenylyl sulfate (R00509, EC 2.7.1.25). Catalysed by adenylylsulfate kinase: cysC (BUAMB_398).
3. 3'-Phosphoadenylyl sulfate <=> Sulfite. Thioredoxin + 3'-Phosphoadenylyl sulfate <=> Thioredoxin disulfide + Sulfite + Adenosine 3',5'-bisphosphate (R02021, EC 1.8.4.8). Catalysed by phosphoadenosine phosphosulfate reductase: cysH (BUAMB_402).
4. Sulfite <=> Hydrogen sulfide. Hydrogen sulfide + 3 NADP+ + 3 H2O <=> Sulfite + 3 NADPH + 3 H+ (R00858, EC 1.8.1.2). Catalysed by sulfite reductase (NADPH) flavoprotein alpha-component: cysJ (BUAMB_404); sulfite reductase (NADPH) hemoprotein beta-component: cysI (BUAMB_403).

[Reaction sequence 10]
1. 3-Methyl-2-oxobutanoic acid + Acetyl-CoA <=> alpha-Isopropylmalate. alpha-Isopropylmalate + CoA <=> Acetyl-CoA + 3-Methyl-2-oxobutanoic acid + H2O (R01213, EC 2.3.3.13). Catalysed by 2-isopropylmalate synthase: leuA (BUAMB_pLeu004).
2. alpha-Isopropylmalate => (2R,3S)-3-Isopropylmalate. alpha-Isopropylmalate <=> 2-Isopropylmaleate + H2O (R03968, EC 4.2.1.33). Catalysed by 3-isopropylmalate/(R)-2-methylmalate dehydratase large subunit: leuC (BUAMB_pLeu006); 3-isopropylmalate/(R)-2-methylmalate dehydratase small subunit: leuD (BUAMB_pLeu007). Then: (2R,3S)-3-Isopropylmalate <=> 2-Isopropylmaleate + H2O (R04001, EC 4.2.1.33). Catalysed by 3-isopropylmalate/(R)-2-methylmalate dehydratase large subunit: leuC; 3-isopropylmalate/(R)-2-methylmalate dehydratase small subunit: leuD.
3. (2R,3S)-3-Isopropylmalate <=> 4-Methyl-2-oxopentanoate. (2R,3S)-3-Isopropylmalate + NAD+ <=> (2S)-2-Isopropyl-3-oxosuccinate + NADH + H+ (R04426, EC 1.1.1.85). Catalysed by 3-isopropylmalate dehydrogenase: leuB (BUAMB_pLeu005). Then: 4-Methyl-2-oxopentanoate + CO2 <=> (2S)-2-Isopropyl-3-oxosuccinate (R01652). Non-enzymatic.

[Reaction sequence 11]
1. Octanoyl-[acp] <=> [Lipoyl-carrier protein E2]-N6-octanoyl-L-lysine. Octanoyl-[acp] + Lipoyl-carrier protein E2 <=> [Lipoyl-carrier protein E2]-N6-octanoyl-L-lysine + Acyl-carrier protein (R12427, EC 2.3.1.181). Catalysed by lipoyl(octanoyl) transferase: lipB (BUAMB_250).
2. [Lipoyl-carrier protein E2]-N6-octanoyl-L-lysine <=> Enzyme N6-(dihydrolipoyl)lysine. [Lipoyl-carrier protein E2]-N6-octanoyl-L-lysine + [Fe-S] cluster scaffold protein carrying a [4Fe-4S]2+ cluster + 2 S-Adenosyl-L-methionine + 2 Reduced [2Fe-2S] ferredoxin + 8 H+ <=> Enzyme N6-(dihydrolipoyl)lysine + [Fe-S] cluster scaffold protein + 2 Hydrogen sulfide + 4 Fe2+ + 2 L-Methionine + 2 5'-Deoxyadenosine + 2 Oxidized [2Fe-2S] ferredoxin (R12423, EC 2.8.1.8). Catalysed by lipoyl synthase: lipA (BUAMB_251).
3. From the substrate of step 1: Octanoyl-[acp] <=> [Glycine cleavage system H]-N6-octanoyl-L-lysine. Octanoyl-[acp] + Glycine cleavage system H <=> [Glycine cleavage system H]-N6-octanoyl-L-lysine + Acyl-carrier protein (R12428, EC 2.3.1.181). Catalysed by lipoyl(octanoyl) transferase: lipB.
4. [Glycine cleavage system H]-N6-octanoyl-L-lysine <=> Dihydrolipoylprotein. [Glycine cleavage system H]-N6-octanoyl-L-lysine + [Fe-S] cluster scaffold protein carrying a [4Fe-4S]2+ cluster + 2 S-Adenosyl-L-methionine + 2 Reduced [2Fe-2S] ferredoxin + 8 H+ <=> Dihydrolipoylprotein + [Fe-S] cluster scaffold protein + 2 Hydrogen sulfide + 4 Fe2+ + 2 L-Methionine + 2 5'-Deoxyadenosine + 2 Oxidized [2Fe-2S] ferredoxin (R12424, EC 2.8.1.8). Catalysed by lipoyl synthase: lipA.

[Reaction sequence 12]
1. Carbamoyl phosphate + L-Ornithine <=> L-Citrulline. Carbamoyl phosphate + L-Ornithine <=> Orthophosphate + L-Citrulline (R01398, EC 2.1.3.3). Catalysed by ornithine carbamoyltransferase: argF (BUAMB_346).
2. L-Citrulline + L-Aspartate <=> N-(L-Arginino)succinate. ATP + L-Citrulline + L-Aspartate <=> AMP + Diphosphate + N-(L-Arginino)succinate (R01954, EC 6.3.4.5). Catalysed by argininosuccinate synthase: argG (BUAMB_046).
3. N-(L-Arginino)succinate <=> L-Arginine + Fumarate. N-(L-Arginino)succinate <=> Fumarate + L-Arginine (R01086, EC 4.3.2.1). Catalysed by argininosuccinate lyase: argH (BUAMB_047).

[Reaction sequence 13]
1. L-Serine <=> O-Acetyl-L-serine. L-Serine + Acetyl-CoA <=> O-Acetyl-L-serine + CoA (R00586, EC 2.3.1.30). Catalysed by serine O-acetyltransferase: cysE (BUAMB_050).

Name of this pathway: Metabolic pathways - Buchnera aphidicola Ua (Uroleucon ambrosiae)
KEGG pathway buh01100
Class: Pathway map
